AGORA2 Lachnospiraceae bacterium 2 1 46FAA: Fatty acid synthesis
Organism: Lachnospiraceae bacterium 2 1 46FAA
76 reactions and 5 genes.
Reactions are grouped by the subsystem they have in other AGORA2 strains.

reaction | equation | compartment | EC | gene rule | PMID
3-oxoacyl-[acyl-carrier-protein] synthase (n-C10:0) | H+ + Malonyl-[acyl-carrier protein] + Octanoyl-ACP (n-C8:0ACP) => 3-Oxodecanoyl-[acyl-carrier protein] + acyl carrier protein + CO2 | cytoplasm | 2.3.1.41 | Lachnospiraceae_bacterium_2_1_46FAA__.RAST.CDS.1804 and Lachnospiraceae_bacterium_2_1_46FAA__.RAST.CDS.1809 | -
3-oxoacyl-[acyl-carrier-protein] reductase (n-C10:0) | 3-Oxodecanoyl-[acyl-carrier protein] + H+ + NADPH <=> (R)-3-Hydroxydecanoyl-[acyl-carrier protein] + NADP+ | cytoplasm | 1.1.1.100 | Lachnospiraceae_bacterium_2_1_46FAA__.RAST.CDS.354 or Lachnospiraceae_bacterium_2_1_46FAA__.RAST.CDS.1805 or Lachnospiraceae_bacterium_2_1_46FAA__.RAST.CDS.1731 | -
10-methyl-undecanoyl-ACPmalonyl-[acyl-carrier-protein] C-acyltransferase (decarboxylating) | 10-methyl-undecanoyl-ACP + H+ + Malonyl-[acyl-carrier protein] => 12-methyl-3-oxo-tridecanoyl-ACP + acyl carrier protein + CO2 | cytoplasm | 2.3.1.41 | Lachnospiraceae_bacterium_2_1_46FAA__.RAST.CDS.1804 and Lachnospiraceae_bacterium_2_1_46FAA__.RAST.CDS.1809 | -
12-methyl-3-oxo-tridecanoyl-ACPNADP+ oxidoreductase | 12-methyl-3-oxo-tridecanoyl-ACP + H+ + NADPH <=> 12-methyl-3-hydroxy-tridecanoyl-ACP + NADP+ | cytoplasm | 1.1.1.100 | Lachnospiraceae_bacterium_2_1_46FAA__.RAST.CDS.354 or Lachnospiraceae_bacterium_2_1_46FAA__.RAST.CDS.1805 or Lachnospiraceae_bacterium_2_1_46FAA__.RAST.CDS.1731 | -
3-oxoacyl-[acyl-carrier-protein] synthase (n-C12:0) | Decanoyl-ACP (n-C10:0ACP) + H+ + Malonyl-[acyl-carrier protein] => 3-Oxododecanoyl-[acyl-carrier protein] + acyl carrier protein + CO2 | cytoplasm | 2.3.1.41 | Lachnospiraceae_bacterium_2_1_46FAA__.RAST.CDS.1804 and Lachnospiraceae_bacterium_2_1_46FAA__.RAST.CDS.1809 | -
3-oxoacyl-[acyl-carrier-protein] reductase (n-C12:0) | 3-Oxododecanoyl-[acyl-carrier protein] + H+ + NADPH <=> (R)-3-Hydroxydodecanoyl-[acyl-carrier protein] + NADP+ | cytoplasm | 1.1.1.100 | Lachnospiraceae_bacterium_2_1_46FAA__.RAST.CDS.1731 or Lachnospiraceae_bacterium_2_1_46FAA__.RAST.CDS.1805 or Lachnospiraceae_bacterium_2_1_46FAA__.RAST.CDS.354 | -
12-methyl-tridecanoyl-ACPmalonyl-[acyl-carrier-protein] C-acyltransferase (decarboxylating) | 12-methyl-tridecanoyl-ACP + H+ + Malonyl-[acyl-carrier protein] => 14-methyl-3-oxo-pentadecanoyl-ACP + acyl carrier protein + CO2 | cytoplasm | 2.3.1.41 | Lachnospiraceae_bacterium_2_1_46FAA__.RAST.CDS.1804 and Lachnospiraceae_bacterium_2_1_46FAA__.RAST.CDS.1809 | -
14-methyl-3-oxo-pentadecanoyl-ACPNADP+ oxidoreductase | 14-methyl-3-oxo-pentadecanoyl-ACP + H+ + NADPH <=> 14-methyl-3-hydroxy-pentadecanoyl-ACP + NADP+ | cytoplasm | 1.1.1.100 | Lachnospiraceae_bacterium_2_1_46FAA__.RAST.CDS.1731 or Lachnospiraceae_bacterium_2_1_46FAA__.RAST.CDS.1805 or Lachnospiraceae_bacterium_2_1_46FAA__.RAST.CDS.354 | -
3-oxoacyl-[acyl-carrier-protein] synthase (n-C14:0) | Dodecanoyl-ACP (n-C12:0ACP) + H+ + Malonyl-[acyl-carrier protein] => 3-Oxotetradecanoyl-[acyl-carrier protein] + acyl carrier protein + CO2 | cytoplasm | 2.3.1.41 | Lachnospiraceae_bacterium_2_1_46FAA__.RAST.CDS.1804 and Lachnospiraceae_bacterium_2_1_46FAA__.RAST.CDS.1809 | -
3-oxoacyl-[acyl-carrier-protein] reductase (n-C14:0) | 3-Oxotetradecanoyl-[acyl-carrier protein] + H+ + NADPH <=> (R)-3-Hydroxytetradecanoyl-[acyl-carrier protein] + NADP+ | cytoplasm | 1.1.1.100 | Lachnospiraceae_bacterium_2_1_46FAA__.RAST.CDS.1731 or Lachnospiraceae_bacterium_2_1_46FAA__.RAST.CDS.354 or Lachnospiraceae_bacterium_2_1_46FAA__.RAST.CDS.1805 | -
3-oxoacyl-[acyl-carrier-protein] synthase (n-C16:0) | H+ + Malonyl-[acyl-carrier protein] + Myristoyl-ACP (n-C14:0ACP) => 3-Oxohexadecanoyl-[acyl-carrier protein] + acyl carrier protein + CO2 | cytoplasm | 2.3.1.41 | Lachnospiraceae_bacterium_2_1_46FAA__.RAST.CDS.1809 and Lachnospiraceae_bacterium_2_1_46FAA__.RAST.CDS.1804 | -
3-oxoacyl-[acyl-carrier-protein] reductase (n-C16:0) | 3-Oxohexadecanoyl-[acyl-carrier protein] + H+ + NADPH <=> R-3-hydroxypalmitoyl-[acyl-carrier protein] + NADP+ | cytoplasm | 1.1.1.100 | Lachnospiraceae_bacterium_2_1_46FAA__.RAST.CDS.1805 or Lachnospiraceae_bacterium_2_1_46FAA__.RAST.CDS.354 or Lachnospiraceae_bacterium_2_1_46FAA__.RAST.CDS.1731 | -
3-oxoacyl-[acyl-carrier-protein] synthase (n-C18:0) | H+ + Malonyl-[acyl-carrier protein] + Palmitoyl-ACP (n-C16:0ACP) => 3-Oxooctadecanoyl-[acyl-carrier protein] + acyl carrier protein + CO2 | cytoplasm | 2.3.1.41 | Lachnospiraceae_bacterium_2_1_46FAA__.RAST.CDS.1809 and Lachnospiraceae_bacterium_2_1_46FAA__.RAST.CDS.1804 | -
3-oxoacyl-[acyl-carrier-protein] reductase (n-C18:0) | 3-Oxooctadecanoyl-[acyl-carrier protein] + H+ + NADPH <=> (R)-3-Hydroxyoctadecanoyl-[acyl-carrier protein] + NADP+ | cytoplasm | 1.1.1.100 | Lachnospiraceae_bacterium_2_1_46FAA__.RAST.CDS.1731 or Lachnospiraceae_bacterium_2_1_46FAA__.RAST.CDS.1805 or Lachnospiraceae_bacterium_2_1_46FAA__.RAST.CDS.354 | -
2-methylpropionyl-ACPmalonyl-[acyl-carrier-protein] C-acyltransferase (decarboxylating) | 2-methylpropionyl-ACP,isobutyryl-ACP + H+ + Malonyl-[acyl-carrier protein] => 4-methyl-3-oxo-pentanoyl-ACP + acyl carrier protein + CO2 | cytoplasm | 2.3.1.41 | Lachnospiraceae_bacterium_2_1_46FAA__.RAST.CDS.1809 and Lachnospiraceae_bacterium_2_1_46FAA__.RAST.CDS.1804 | -
4-methyl-3-oxo-pentanoyl-ACPNADP+ oxidoreductase | 4-methyl-3-oxo-pentanoyl-ACP + H+ + NADPH <=> 4-methyl-3-hydroxy-pentanoyl-ACP + NADP+ | cytoplasm | 1.1.1.100 | Lachnospiraceae_bacterium_2_1_46FAA__.RAST.CDS.354 or Lachnospiraceae_bacterium_2_1_46FAA__.RAST.CDS.1805 or Lachnospiraceae_bacterium_2_1_46FAA__.RAST.CDS.1731 | -
3-methylbutanoyl-ACPmalonyl-[acyl-carrier-protein] C-acyltransferase (decarboxylating) | 3-methylbutanoyl-ACP,isovaleryl-ACP + H+ + Malonyl-[acyl-carrier protein] => 5-methyl-3-oxo-hexanoyl-ACP + acyl carrier protein + CO2 | cytoplasm | 2.3.1.41 | Lachnospiraceae_bacterium_2_1_46FAA__.RAST.CDS.1804 and Lachnospiraceae_bacterium_2_1_46FAA__.RAST.CDS.1809 | -
5-methyl-3-oxo-hexanoyl-ACPNADP+ oxidoreductase | 5-methyl-3-oxo-hexanoyl-ACP + H+ + NADPH <=> 5-methyl-3-hydroxy-hexanoyl-ACP + NADP+ | cytoplasm | 1.1.1.100 | Lachnospiraceae_bacterium_2_1_46FAA__.RAST.CDS.1731 or Lachnospiraceae_bacterium_2_1_46FAA__.RAST.CDS.1805 or Lachnospiraceae_bacterium_2_1_46FAA__.RAST.CDS.354 | -
5-methyl-3-hydroxy-hexanoyl-ACP hydro-lyase | 5-methyl-3-hydroxy-hexanoyl-ACP => 5-methyl-trans-hex-2-enoyl-ACP + H2O | cytoplasm | 4.2.1.59 | - | -
5mthex2eACP[c][e]:nad[c]P+ oxidoreductase (A-specific) | 5-methyl-trans-hex-2-enoyl-ACP + H+ + NADPH => 5-methyl-hexanoyl-ACP + NADP+ | cytoplasm | 1.3.1.10 | - | -
5-methyl-hexanoyl-ACPmalonyl-[acyl-carrier-protein] C-acyltransferase (decarboxylating) | 5-methyl-hexanoyl-ACP + H+ + Malonyl-[acyl-carrier protein] => 7-methyl-3-oxo-octanoyl-ACP + acyl carrier protein + CO2 | cytoplasm | 2.3.1.41 | Lachnospiraceae_bacterium_2_1_46FAA__.RAST.CDS.1809 and Lachnospiraceae_bacterium_2_1_46FAA__.RAST.CDS.1804 | -
7-methyl-3-oxo-octanoyl-ACPNADP+ oxidoreductase | 7-methyl-3-oxo-octanoyl-ACP + H+ + NADPH <=> 7-methyl-3-hydroxy-octanoyl-ACP + NADP+ | cytoplasm | 1.1.1.100 | Lachnospiraceae_bacterium_2_1_46FAA__.RAST.CDS.1731 or Lachnospiraceae_bacterium_2_1_46FAA__.RAST.CDS.1805 or Lachnospiraceae_bacterium_2_1_46FAA__.RAST.CDS.354 | -
7-methyl-3-hydroxy-octanoyl-ACP hydro-lyase | 7-methyl-3-hydroxy-octanoyl-ACP => 7-methyl-trans-oct-2-enoyl-ACP + H2O | cytoplasm | 4.2.1.59 | - | -
7mtoct2eACP[c][e]:nad[c]P+ oxidoreductase (A-specific) | 7-methyl-trans-oct-2-enoyl-ACP + H+ + NADPH => 7-methyl-octanoyl-ACP + NADP+ | cytoplasm | 1.3.1.10 | - | -
7-methyl-octanoyl-ACPmalonyl-[acyl-carrier-protein] C-acyltransferase (decarboxylating) | 7-methyl-octanoyl-ACP + H+ + Malonyl-[acyl-carrier protein] => 9-methyl-3-oxo-decanoyl-ACP + acyl carrier protein + CO2 | cytoplasm | 2.3.1.41 | Lachnospiraceae_bacterium_2_1_46FAA__.RAST.CDS.1804 and Lachnospiraceae_bacterium_2_1_46FAA__.RAST.CDS.1809 | -
9-methyl-3-oxo-decanoyl-ACPNADP+ oxidoreductase | 9-methyl-3-oxo-decanoyl-ACP + H+ + NADPH <=> 9-methyl-3-hydroxy-decanoyl-ACP + NADP+ | cytoplasm | 1.1.1.100 | Lachnospiraceae_bacterium_2_1_46FAA__.RAST.CDS.1731 or Lachnospiraceae_bacterium_2_1_46FAA__.RAST.CDS.354 or Lachnospiraceae_bacterium_2_1_46FAA__.RAST.CDS.1805 | -
9-methyl-3-hydroxy-decanoyl-ACP hydro-lyase | 9-methyl-3-hydroxy-decanoyl-ACP => 9-methyl-trans-dec-2-enoyl-ACP + H2O | cytoplasm | 4.2.1.59 | - | -
9-methyl-trans-dec-2-enoyl-ACPNAD+ oxidoreductase (A-specific) | 9-methyl-trans-dec-2-enoyl-ACP + H+ + NADH => 9-methyl-decanoyl-ACP + NAD+ | cytoplasm | 1.3.1.9 | - | -
9-methyl-decanoyl-ACPmalonyl-[acyl-carrier-protein] C-acyltransferase (decarboxylating) | 9-methyl-decanoyl-ACP + H+ + Malonyl-[acyl-carrier protein] => 11-methyl-3-oxo-dodecanoyl-ACP + acyl carrier protein + CO2 | cytoplasm | 2.3.1.41 | Lachnospiraceae_bacterium_2_1_46FAA__.RAST.CDS.1804 and Lachnospiraceae_bacterium_2_1_46FAA__.RAST.CDS.1809 | -
11-methyl-3-oxo-dodecanoyl-ACPNADP+ oxidoreductase | 11-methyl-3-oxo-dodecanoyl-ACP + H+ + NADPH <=> 11-methyl-3-hydroxy-dodecanoyl-ACP + NADP+ | cytoplasm | 1.1.1.100 | Lachnospiraceae_bacterium_2_1_46FAA__.RAST.CDS.354 or Lachnospiraceae_bacterium_2_1_46FAA__.RAST.CDS.1805 or Lachnospiraceae_bacterium_2_1_46FAA__.RAST.CDS.1731 | -
11-methyl-3-hydroxy-dodecanoyl-ACP hydro-lyase | 11-methyl-3-hydroxy-dodecanoyl-ACP => 11-methyl-trans-dodec-2-enoyl-ACP + H2O | cytoplasm | 4.2.1.59 | - | -
11-methyl-trans-dodec-2-enoyl-ACPNAD+ oxidoreductase (A-specific) | 11-methyl-trans-dodec-2-enoyl-ACP + H+ + NADH => 11-methyl-dodecanoyl-ACP + NAD+ | cytoplasm | 1.3.1.9 | - | -
11-methyl-dodecanoyl-ACPmalonyl-[acyl-carrier-protein] C-acyltransferase (decarboxylating) | 11-methyl-dodecanoyl-ACP + H+ + Malonyl-[acyl-carrier protein] => 13-methyl-3-oxo-tetra-decanoyl-ACP + acyl carrier protein + CO2 | cytoplasm | 2.3.1.41 | Lachnospiraceae_bacterium_2_1_46FAA__.RAST.CDS.1809 and Lachnospiraceae_bacterium_2_1_46FAA__.RAST.CDS.1804 | -
13-methyl-3-oxo-tetra-decanoyl-ACPNADP+ oxidoreductase | 13-methyl-3-oxo-tetra-decanoyl-ACP + H+ + NADPH <=> 13-methyl-3-hydroxy-tetra-decanoyl-ACP + NADP+ | cytoplasm | 1.1.1.100 | Lachnospiraceae_bacterium_2_1_46FAA__.RAST.CDS.1731 or Lachnospiraceae_bacterium_2_1_46FAA__.RAST.CDS.1805 or Lachnospiraceae_bacterium_2_1_46FAA__.RAST.CDS.354 | -
13-methyl-3-hydroxy-tetra-decanoyl-ACP hydro-lyase | 13-methyl-3-hydroxy-tetra-decanoyl-ACP => 13-methyl-trans-tetra-dec-2-enoyl-ACP + H2O | cytoplasm | 4.2.1.59 | - | -
13-methyl-trans-tetra-dec-2-enoyl-ACPNAD+ oxidoreductase (A-specific) | 13-methyl-trans-tetra-dec-2-enoyl-ACP + H+ + NADH => 13-methyl-tetra-decanoyl-ACP + NAD+ | cytoplasm | 1.3.1.9 | - | -
13-methyl-tetra-decanoyl-ACPmalonyl-[acyl-carrier-protein] C-acyltransferase (decarboxylating) | 13-methyl-tetra-decanoyl-ACP + H+ + Malonyl-[acyl-carrier protein] => 15-methyl-3-oxo-hexa-decanoyl-ACP + acyl carrier protein + CO2 | cytoplasm | 2.3.1.41 | Lachnospiraceae_bacterium_2_1_46FAA__.RAST.CDS.1809 and Lachnospiraceae_bacterium_2_1_46FAA__.RAST.CDS.1804 | -
15-methyl-3-oxo-hexa-decanoyl-ACPNADP+ oxidoreductase | 15-methyl-3-oxo-hexa-decanoyl-ACP + H+ + NADPH <=> 15-methyl-3-hydroxy-hexa-decanoyl-ACP + NADP+ | cytoplasm | 1.1.1.100 | Lachnospiraceae_bacterium_2_1_46FAA__.RAST.CDS.1805 or Lachnospiraceae_bacterium_2_1_46FAA__.RAST.CDS.354 or Lachnospiraceae_bacterium_2_1_46FAA__.RAST.CDS.1731 | -
15-methyl-3-hydroxy-hexa-decanoyl-ACP hydro-lyase | 15-methyl-3-hydroxy-hexa-decanoyl-ACP => 15-methyl-trans-hexa-dec-2-enoyl-ACP + H2O | cytoplasm | 4.2.1.59 | - | -
15mtpalm2eACP[c][e]:nad[c]P+ oxidoreductase (A-specific) | 15-methyl-trans-hexa-dec-2-enoyl-ACP + H+ + NADPH => 15-methyl-hexa-decanoyl-ACP + NADP+ | cytoplasm | 1.3.1.10 | - | -
4-methyl-3-oxo-hexanoyl-ACPmalonyl-[acyl-carrier-protein] C-acyltransferase (decarboxylating) | 2-methylbutanoyl-ACP,2-methylbutyryl-ACP + H+ + Malonyl-[acyl-carrier protein] => 4-methyl-3-oxo-hexanoyl-ACP + acyl carrier protein + CO2 | cytoplasm | 2.3.1.41 | Lachnospiraceae_bacterium_2_1_46FAA__.RAST.CDS.1804 and Lachnospiraceae_bacterium_2_1_46FAA__.RAST.CDS.1809 | -
4-methyl-3-oxo-hexanoyl-ACPNADP+ oxidoreductase | 4-methyl-3-oxo-hexanoyl-ACP + H+ + NADPH <=> 4-methyl-3-hydroxy-hexanoyl-ACP + NADP+ | cytoplasm | 1.1.1.100 | Lachnospiraceae_bacterium_2_1_46FAA__.RAST.CDS.1731 or Lachnospiraceae_bacterium_2_1_46FAA__.RAST.CDS.1805 or Lachnospiraceae_bacterium_2_1_46FAA__.RAST.CDS.354 | -
4-methyl-3-hydroxy-hexanoyl-ACP hydro-lyase | 4-methyl-3-hydroxy-hexanoyl-ACP => 4-methyl-trans-hex-2-enoyl-ACP + H2O | cytoplasm | 4.2.1.59 | - | -
4mthex2eACP[c][e]:nad[c]P+ oxidoreductase (A-specific) | 4-methyl-trans-hex-2-enoyl-ACP + H+ + NADPH => 4-methyl-hexanoyl-ACP + NADP+ | cytoplasm | 1.3.1.10 | - | -
4-methyl-hexanoyl-ACPmalonyl-[acyl-carrier-protein] C-acyltransferase (decarboxylating) | 4-methyl-hexanoyl-ACP + H+ + Malonyl-[acyl-carrier protein] => 6-methyl-3-oxo-octanoyl-ACP + acyl carrier protein + CO2 | cytoplasm | 2.3.1.41 | Lachnospiraceae_bacterium_2_1_46FAA__.RAST.CDS.1804 and Lachnospiraceae_bacterium_2_1_46FAA__.RAST.CDS.1809 | -
6-methyl-3-oxo-octanoyl-ACPNADP+ oxidoreductase | 6-methyl-3-oxo-octanoyl-ACP + H+ + NADPH <=> 6-methyl-3-hydroxy-octanoyl-ACP + NADP+ | cytoplasm | 1.1.1.100 | Lachnospiraceae_bacterium_2_1_46FAA__.RAST.CDS.354 or Lachnospiraceae_bacterium_2_1_46FAA__.RAST.CDS.1805 or Lachnospiraceae_bacterium_2_1_46FAA__.RAST.CDS.1731 | -
6-methyl-3-hydroxy-octanoyl-ACP hydro-lyase | 6-methyl-3-hydroxy-octanoyl-ACP => 6-methyl-trans-oct-2-enoyl-ACP + H2O | cytoplasm | 4.2.1.59 | - | -
6mtoct2eACP[c][e]:nad[c]P+ oxidoreductase (A-specific) | 6-methyl-trans-oct-2-enoyl-ACP + H+ + NADPH => 6-methyl-octanoyl-ACP + NADP+ | cytoplasm | 1.3.1.10 | - | -
6-methyl-octanoyl-ACPmalonyl-[acyl-carrier-protein] C-acyltransferase (decarboxylating) | 6-methyl-octanoyl-ACP + H+ + Malonyl-[acyl-carrier protein] => 8-methyl-3-oxo-decanoyl-ACP + acyl carrier protein + CO2 | cytoplasm | 2.3.1.41 | Lachnospiraceae_bacterium_2_1_46FAA__.RAST.CDS.1809 and Lachnospiraceae_bacterium_2_1_46FAA__.RAST.CDS.1804 | -
8-methyl-3-oxo-decanoyl-ACPNADP+ oxidoreductase | 8-methyl-3-oxo-decanoyl-ACP + H+ + NADPH <=> 8-methyl-3-hydroxy-decanoyl-ACP + NADP+ | cytoplasm | 1.1.1.100 | Lachnospiraceae_bacterium_2_1_46FAA__.RAST.CDS.1731 or Lachnospiraceae_bacterium_2_1_46FAA__.RAST.CDS.1805 or Lachnospiraceae_bacterium_2_1_46FAA__.RAST.CDS.354 | -
8-methyl-3-hydroxy-decanoyl-ACP hydro-lyase | 8-methyl-3-hydroxy-decanoyl-ACP => 8-methyl-trans-dec-2-enoyl-ACP + H2O | cytoplasm | 4.2.1.59 | - | -
8-methyl-trans-dec-2-enoyl-ACPNAD+ oxidoreductase (A-specific) | 8-methyl-trans-dec-2-enoyl-ACP + H+ + NADH => 8-methyl-decanoyl-ACP + NAD+ | cytoplasm | 1.3.1.9 | - | -
8-methyl-decanoyl-ACPmalonyl-[acyl-carrier-protein] C-acyltransferase (decarboxylating) | 8-methyl-decanoyl-ACP + H+ + Malonyl-[acyl-carrier protein] => 10-methyl-3-oxo-dodecanoyl-ACP + acyl carrier protein + CO2 | cytoplasm | 2.3.1.41 | Lachnospiraceae_bacterium_2_1_46FAA__.RAST.CDS.1809 and Lachnospiraceae_bacterium_2_1_46FAA__.RAST.CDS.1804 | -
10-methyl-3-oxo-dodecanoyl-ACPNADP+ oxidoreductase | 10-methyl-3-oxo-dodecanoyl-ACP + H+ + NADPH <=> 10-methyl-3-hydroxy-dodecanoyl-ACP + NADP+ | cytoplasm | 1.1.1.100 | Lachnospiraceae_bacterium_2_1_46FAA__.RAST.CDS.1731 or Lachnospiraceae_bacterium_2_1_46FAA__.RAST.CDS.1805 or Lachnospiraceae_bacterium_2_1_46FAA__.RAST.CDS.354 | -
10-methyl-3-hydroxy-dodecanoyl-ACP hydro-lyase | 10-methyl-3-hydroxy-dodecanoyl-ACP => 10-methyl-trans-dodec-2-enoyl-ACP + H2O | cytoplasm | 4.2.1.59 | - | -
10mtddec2eACP[c][e]:nad[c]P+ oxidoreductase (A-specific) | 10-methyl-trans-dodec-2-enoyl-ACP + H+ + NADPH => 10-methyl-dodecanoyl-ACP + NADP+ | cytoplasm | 1.3.1.10 | - | -
10-methyl-dodecanoyl-ACPmalonyl-[acyl-carrier-protein] C-acyltransferase (decarboxylating) | 10-methyl-dodecanoyl-ACP + H+ + Malonyl-[acyl-carrier protein] => 12-methyl-3-oxo-tetra-decanoyl-ACP + acyl carrier protein + CO2 | cytoplasm | 2.3.1.41 | Lachnospiraceae_bacterium_2_1_46FAA__.RAST.CDS.1804 and Lachnospiraceae_bacterium_2_1_46FAA__.RAST.CDS.1809 | -
12-methyl-3-oxo-tetra-decanoyl-ACPNADP+ oxidoreductase | 12-methyl-3-oxo-tetra-decanoyl-ACP + H+ + NADPH <=> 12-methyl-3-hydroxy-tetra-decanoyl-ACP + NADP+ | cytoplasm | 1.1.1.100 | Lachnospiraceae_bacterium_2_1_46FAA__.RAST.CDS.1731 or Lachnospiraceae_bacterium_2_1_46FAA__.RAST.CDS.1805 or Lachnospiraceae_bacterium_2_1_46FAA__.RAST.CDS.354 | -
12-methyl-3-hydroxy-tetra-decanoyl-ACP hydro-lyase | 12-methyl-3-hydroxy-tetra-decanoyl-ACP => 12-methyl-trans-tetra-dec-2-enoyl-ACP + H2O | cytoplasm | 4.2.1.59 | - | -
12-methyl-trans-tetra-dec-2-enoyl-ACPNAD+ oxidoreductase (A-specific) | 12-methyl-trans-tetra-dec-2-enoyl-ACP + H+ + NADH => 12-methyl-tetra-decanoyl-ACP + NAD+ | cytoplasm | 1.3.1.9 | - | -
12-methyl-tetra-decanoyl-ACPmalonyl-[acyl-carrier-protein] C-acyltransferase (decarboxylating) | 12-methyl-tetra-decanoyl-ACP + H+ + Malonyl-[acyl-carrier protein] => 14-methyl-3-oxo-hexa-decanoyl-ACP + acyl carrier protein + CO2 | cytoplasm | 2.3.1.41 | Lachnospiraceae_bacterium_2_1_46FAA__.RAST.CDS.1809 and Lachnospiraceae_bacterium_2_1_46FAA__.RAST.CDS.1804 | -
14-methyl-3-oxo-hexa-decanoyl-ACPNADP+ oxidoreductase | 14-methyl-3-oxo-hexa-decanoyl-ACP + H+ + NADPH <=> 14-methyl-3-hydroxy-hexa-decanoyl-ACP + NADP+ | cytoplasm | 1.1.1.100 | Lachnospiraceae_bacterium_2_1_46FAA__.RAST.CDS.1731 or Lachnospiraceae_bacterium_2_1_46FAA__.RAST.CDS.1805 or Lachnospiraceae_bacterium_2_1_46FAA__.RAST.CDS.354 | -
14-methyl-3-hydroxy-hexa-decanoyl-ACP hydro-lyase | 14-methyl-3-hydroxy-hexa-decanoyl-ACP => 14-methyl-trans-hexa-dec-2-enoyl-ACP + H2O | cytoplasm | 4.2.1.59 | - | -
14mtpalm2eACP[c][e]:nad[c]P+ oxidoreductase (A-specific) | 14-methyl-trans-hexa-dec-2-enoyl-ACP + H+ + NADPH => 14-methyl-hexa-decanoyl-ACP + NADP+ | cytoplasm | 1.3.1.10 | - | -
4-methyl-pentanoyl-ACPmalonyl-[acyl-carrier-protein] C-acyltransferase (decarboxylating) | 4-methyl-pentanoyl-ACP + H+ + Malonyl-[acyl-carrier protein] => 6-methyl-3-oxo-heptanoyl-ACP + acyl carrier protein + CO2 | cytoplasm | 2.3.1.41 | Lachnospiraceae_bacterium_2_1_46FAA__.RAST.CDS.1809 and Lachnospiraceae_bacterium_2_1_46FAA__.RAST.CDS.1804 | -
6-methyl-3-oxo-heptanoyl-ACPNADP+ oxidoreductase | 6-methyl-3-oxo-heptanoyl-ACP + H+ + NADPH <=> 6-methyl-3-hydroxy-heptanoyl-ACP + NADP+ | cytoplasm | 1.1.1.100 | Lachnospiraceae_bacterium_2_1_46FAA__.RAST.CDS.354 or Lachnospiraceae_bacterium_2_1_46FAA__.RAST.CDS.1805 or Lachnospiraceae_bacterium_2_1_46FAA__.RAST.CDS.1731 | -
3-oxoacyl-[acyl-carrier-protein] synthase (n-C6:0) | Butyryl-ACP (n-C4:0ACP) + H+ + Malonyl-[acyl-carrier protein] => 3-Oxohexanoyl-[acyl-carrier protein] + acyl carrier protein + CO2 | cytoplasm | 2.3.1.41 | Lachnospiraceae_bacterium_2_1_46FAA__.RAST.CDS.1804 and Lachnospiraceae_bacterium_2_1_46FAA__.RAST.CDS.1809 | -
3-oxoacyl-[acyl-carrier-protein] reductase (n-C6:0) | 3-Oxohexanoyl-[acyl-carrier protein] + H+ + NADPH <=> (R)-3-Hydroxyhexanoyl-[acyl-carrier protein] + NADP+ | cytoplasm | 1.1.1.100 | Lachnospiraceae_bacterium_2_1_46FAA__.RAST.CDS.1731 or Lachnospiraceae_bacterium_2_1_46FAA__.RAST.CDS.354 or Lachnospiraceae_bacterium_2_1_46FAA__.RAST.CDS.1805 | -
6-methyl-heptanoyl-ACPmalonyl-[acyl-carrier-protein] C-acyltransferase (decarboxylating) | 6-methyl-heptanoyl-ACP + H+ + Malonyl-[acyl-carrier protein] => 8-methyl-3-oxo-nonanoyl-ACP + acyl carrier protein + CO2 | cytoplasm | 2.3.1.41 | Lachnospiraceae_bacterium_2_1_46FAA__.RAST.CDS.1804 and Lachnospiraceae_bacterium_2_1_46FAA__.RAST.CDS.1809 | -
8-methyl-3-oxo-nonanoyl-ACPNADP+ oxidoreductase | 8-methyl-3-oxo-nonanoyl-ACP + H+ + NADPH <=> 8-methyl-3-hydroxy-nonanoyl-ACP + NADP+ | cytoplasm | 1.1.1.100 | Lachnospiraceae_bacterium_2_1_46FAA__.RAST.CDS.1731 or Lachnospiraceae_bacterium_2_1_46FAA__.RAST.CDS.1805 or Lachnospiraceae_bacterium_2_1_46FAA__.RAST.CDS.354 | -
3-oxoacyl-[acyl-carrier-protein] synthase (n-C8:0) | H+ + Hexanoyl-ACP (n-C6:0ACP) + Malonyl-[acyl-carrier protein] => 3-Oxooctanoyl-[acyl-carrier protein] + acyl carrier protein + CO2 | cytoplasm | 2.3.1.41 | Lachnospiraceae_bacterium_2_1_46FAA__.RAST.CDS.1804 and Lachnospiraceae_bacterium_2_1_46FAA__.RAST.CDS.1809 | -
3-oxoacyl-[acyl-carrier-protein] reductase (n-C8:0) | 3-Oxooctanoyl-[acyl-carrier protein] + H+ + NADPH <=> (R)-3-Hydroxyoctanoyl-[acyl-carrier protein] + NADP+ | cytoplasm | 1.1.1.100 | Lachnospiraceae_bacterium_2_1_46FAA__.RAST.CDS.1731 or Lachnospiraceae_bacterium_2_1_46FAA__.RAST.CDS.354 or Lachnospiraceae_bacterium_2_1_46FAA__.RAST.CDS.1805 | -
8-methyl-nonanoyl-ACPmalonyl-[acyl-carrier-protein] C-acyltransferase (decarboxylating) | 8-methyl-nonanoyl-ACP + H+ + Malonyl-[acyl-carrier protein] => 10-methyl-3-oxo-undecanoyl-ACP + acyl carrier protein + CO2 | cytoplasm | 2.3.1.41 | Lachnospiraceae_bacterium_2_1_46FAA__.RAST.CDS.1804 and Lachnospiraceae_bacterium_2_1_46FAA__.RAST.CDS.1809 | -
10-methyl-3-oxo-undecanoyl-ACPNADP+ oxidoreductase | 10-methyl-3-oxo-undecanoyl-ACP + H+ + NADPH <=> 10-methyl-3-hydroxy-undecanoyl-ACP + NADP+ | cytoplasm | 1.1.1.100 | Lachnospiraceae_bacterium_2_1_46FAA__.RAST.CDS.1731 or Lachnospiraceae_bacterium_2_1_46FAA__.RAST.CDS.1805 or Lachnospiraceae_bacterium_2_1_46FAA__.RAST.CDS.354 | -
beta-ketoacyl-ACP synthase | Acetyl-ACP + H+ + Malonyl-[acyl-carrier protein] => acyl carrier protein + Acetoacetyl-ACP + CO2 | cytoplasm | 2.3.1.41 | Lachnospiraceae_bacterium_2_1_46FAA__.RAST.CDS.1804 and Lachnospiraceae_bacterium_2_1_46FAA__.RAST.CDS.1809 | -
3-oxoacyl-[acyl-carrier-protein] reductase (n-C4:0) | Acetoacetyl-ACP + H+ + NADPH <=> (3R)-3-Hydroxyacyl-[acyl-carrier protein] + NADP+ | cytoplasm | 1.1.1.100 | Lachnospiraceae_bacterium_2_1_46FAA__.RAST.CDS.1731 or Lachnospiraceae_bacterium_2_1_46FAA__.RAST.CDS.354 or Lachnospiraceae_bacterium_2_1_46FAA__.RAST.CDS.1805 | -